SRR9205979.asm1 (Gibbons-Lab/2021_microbiome_course_data): Transport, Outer Membrane
Organism: an organism or community that the file does not name
23 reactions and 7 genes.
The model file names no subsystems; reactions are grouped by the subsystem or pathway that their identifiers have in BiGG, VMH, KEGG or MetaCyc, so a group may be only a fragment of its pathway.

1. 1,4-alpha-D-glucan transport via diffusion (extracellular to periplasm) irreversible, EC 2.4.1.161
   1,4-alpha-D-glucan [extracellular space] => 1,4-alpha-D-glucan [periplasm]

2. Ampicilin transport  extracellular
   Ampicillin [extracellular space] <=> Ampicillin [periplasm]

3. L Carnosine transport via diffusion  extracellular to periplasm
   L-Carnosine [extracellular space] <=> L-Carnosine [periplasm]

4. Chloramphenicol transport via TolC system
   Chloramphenicol [periplasm] + H+ [periplasm] => Chloramphenicol [extracellular space] + H+ [cytosol]
   Genes: k141_51_413 or (k141_44_47 and k141_49_71) or (k141_44_45 and k141_49_71 and k141_55_133)

5. Deoxyadenosine transport via diffusion (extracellular to periplasm)
   Deoxyadenosine [extracellular space] <=> Deoxyadenosine [periplasm]

6. Deoxycytidine transport via diffusion (extracellular to periplasm)
   Deoxycytidine [extracellular space] <=> Deoxycytidine [periplasm]

7. Doxorubicin transport via TolC system
   Doxorubicin [periplasm] + H+ [periplasm] => Doxorubicin [extracellular space] + H+ [cytosol]
   Genes: k141_44_47 and k141_49_71

8. Deoxyuridine transport via diffusion (extracellular to periplasm)
   Deoxyuridine [extracellular space] <=> Deoxyuridine [periplasm]

9. Ferric-dicitrate transport via ton system (extracellular)
   Fe(III)dicitrate [extracellular space] + H+ [periplasm] => Fe(III)dicitrate [periplasm] + H+ [cytosol]
   Genes: k141_43_108

10. Fe-enterobactin transport via ton system (extracellular)
   Fe-enterobactin [extracellular space] + H+ [periplasm] => Fe-enterobactin [periplasm] + H+ [cytosol]
   Genes: k141_43_108

11. Fusidic acid transport via TolC system
   Fusidic acid [periplasm] + H+ [periplasm] => Fusidic acid [extracellular space] + H+ [cytosol]
   Genes: k141_44_47 and k141_49_71

12. Inosine transport via diffusion (extracellular to periplasm)
   Inosine [extracellular space] <=> Inosine [periplasm]

13. M xylene  outer membrane porin transport
   M-Xylene [extracellular space] <=> M-Xylene [periplasm]

14. Heme ton dependend transport system  extracellular to periplasm
   H+ [periplasm] + Protoheme [extracellular space] => H+ [cytosol] + Protoheme [periplasm]
   Genes: k141_51_319

15. Pentanoate transport via diffusion (extracellular to periplasm)
   Pentanoate [extracellular space] <=> Pentanoate [periplasm]

16. P xylene  outer membrane porin transport
   P-methyltoluene [extracellular space] <=> P-methyltoluene [periplasm]

17. R 3 Hydroxy acid transport diffusion C50  extracellular to periplasm
   3 Hydroxypentanoic acid [periplasm] <=> 3 Hydroxypentanoic acid [extracellular space]

18. Salmochelin S4 Fe III transport via ton system extracellular
   H+ [periplasm] + Salmochelin-S4-Fe-III [extracellular space] => H+ [cytosol] + Salmochelin-S4-Fe-III [periplasm]
   Genes: k141_51_319

19. Trinitrotoluene transport via diffusion  extracellular to periplasm  irreversible
   2 4 6 Trinitrotoluene [extracellular space] => 2 4 6 Trinitrotoluene [periplasm]

20. Toluene  outer membrane porin transport
   Toluene [extracellular space] <=> Toluene [periplasm]

21. Tetracycline transport via TolC system
   H+ [periplasm] + Tetracycline [periplasm] => H+ [cytosol] + Tetracycline [extracellular space]
   Genes: k141_51_413 or (k141_44_47 and k141_49_71) or (k141_44_45 and k141_49_71 and k141_55_133)

22. Novobiocin transport via diffusion (extracellular to periplasm)
   Novobiocin [extracellular space] <=> Novobiocin [periplasm]
   Genes: none (spontaneous)

23. Novobiocin transport via TolC system
   H+ [periplasm] + Novobiocin [periplasm] => H+ [cytosol] + Novobiocin [extracellular space]
   Genes: k141_44_47 and k141_49_71